One subsystem of AGORA2 Klebsiella pneumoniae subsp pneumoniae KpQ3, a genome-scale metabolic model of Klebsiella pneumoniae subsp pneumoniae KpQ3, version 2.01: 51 reactions and 44 genes.
Reactions are grouped by the subsystem they have in other AGORA2 strains.

1. R07384
   CMP + 2 proton + Plasmenylethanolamine ⇌ 1-Alkenyl-2-acylglycerol + CDP-ethanolamine(1-)  (cytoplasm)
   Genes: WP_002888562.1 or B819_RS03430

2. Ethanolamine ammonia-lyase, EC 4.3.1.7
   Ethanolamine → Acetaldehyde + Ammonium  (cytoplasm)
   Genes: B819_RS04450 or B819_RS16845 or B819_RS16840 or B819_RS04445 or WP_004190926.1 or B819_RS08850

3. Ethanolamine phosphorylase, EC 4.99.1.-
   Ethanolamine + hydrogenphosphate → (2-Aminoethyl)phosphonate + Hydrogen peroxide  (cytoplasm)
   Genes: B819_RS18620 or B819_RS21455 or B819_RS18310

4. glucosamine-1-phosphate N-acetyltransferase, EC 2.3.1.157
   Acetyl-CoA + D-Glucosamine 1-phosphate → N-Acetyl-D-glucosamine 1-phosphate + Coenzyme A + proton  (cytoplasm)
   Genes: 1226115.3.203_5_4.peg

5. glutamine synthetase (uaaAgld), EC 6.3.1.2
   ATP + Ammonium + Undecaprenyl-diphospho-N-acetylmuramoyl-(N-acetylglucosamine)-L-alanyl-D-glutamyl-L-lysyl-D-alanyl-D-alanine → ADP + proton + hydrogenphosphate + Undecaprenyl-diphospho-N-acetylmuramoyl-(N-acetylglucosamine)-L-alanyl-D-glutaminyl-L-lysyl-D-alanyl-D-alanine  (cytoplasm)
   Genes: B819_RS23490

6. Hexadecanoyl(palmitoyl)-glycerol-3-phosphate O-acyltransferase
   Glycerol 3-phosphate + fa6coa,Iso-C16:0 CoA Isohexadecanoyl-CoA ⇌ 1-hexadecanoyl-sn-glycerol 3-phosphate + Coenzyme A  (cytoplasm)
   Genes: WP_002916866.1 or B819_RS01015 or (B819_RS20060 and B819_RS08590)

7. phosphoglucosamine mutase, EC 5.4.2.10
   D-Glucosamine 1-phosphate ⇌ D-Glucosamine 6-phosphate  (cytoplasm)
   Genes: 1226115.3.752_3.peg

8. Polyglycerol-phosphate alpha-glucosyltransferase
   Prenol-45n teichoic acid + 45 UDPglucose ⇌ 45 proton + Prenol-45n teichoic acid-glucose substituted + 45 UDP  (cytoplasm)
   Genes: B819_RS15485

9. Teichoic acid glucose substituted export
   Peptidoglycan polymer (n-1 subunits) + Prenol-45n teichoic acid-glucose substituted ⇌ glycerol teichoic acid (n=45), linked, glucose substituted + Undecaprenyl phosphate  (cytoplasm)
   Genes: unknown gene and B819_RS15430

10. UDP-N-acetylglucosamine:undecaprenylphosphate N-acetylglucosamine -1-phosphate transferase, EC 2.7.8.33
   UDP-N-acetyl-alpha-D-glucosamine(2-) + Undecaprenyl phosphate → UMP + Undecaprenyl diphospho N-acetyl-glucosamine  (cytoplasm)
   Genes: B819_RS13300 or B819_RS24010

11. phospho-N-acetylmuramoyl-pentapeptide-transferase (gamma-glutamate), EC 2.7.8.13
   UDP-N-acetylmuramoyl-L-alanyl-gamma-D-glutamyl-L-lysyl-D-alanyl-D-alanine + Undecaprenyl phosphate → Undecaprenyl-diphospho-N-acetylmuramoyl-L-alanyl-gamma-D-glutamyl-L-lysyl-D-alanyl-D-alanine + UMP  (cytoplasm)
   Genes: WP_002888562.1 or B819_RS03430

12. UDP-N-acetylglucosamine-N-acetylmuramyl-(pentapeptide)pyrophosphoryl-undecaprenol N-acetylglucosamine transferase, EC 2.4.1.227
   Undecaprenyl-diphospho-N-acetylmuramoyl-L-alanyl-gamma-D-glutamyl-L-lysyl-D-alanyl-D-alanine + UDP-N-acetyl-alpha-D-glucosamine(2-) → proton + Undecaprenyl-diphospho-N-acetylmuramoyl-(N-acetylglucosamine)-L-alanyl-gamma-D-glutamyl-L-lysyl-D-alanyl-D-alanine + UDP  (cytoplasm)
   Genes: B819_RS03445 or WP_002888566.1

13. glutamine synthetase (uaaGgla), EC 6.3.1.2
   ATP + Ammonium + Undecaprenyl-diphospho-N-acetylmuramoyl-(N-acetylglucosamine)-L-alanyl-gamma-D-glutamyl-L-lysyl-D-alanyl-D-alanine → ADP + proton + hydrogenphosphate + Undecaprenyl-diphospho-N-acetylmuramoyl-(N-acetylglucosamine)-L-alanyl-D-isoglutaminyl-L-lysyl-D-alanyl-D-alanine  (cytoplasm)
   Genes: B819_RS23490

14. phospho-N-acetylmuramoyl-pentapeptide-transferase (meso-2,6-diaminopimelate), EC 2.7.8.13
   Undecaprenyl phosphate + UDP-N-acetylmuramoyl-L-alanyl-D-glutamyl-meso-2,6-diaminopimeloyl-D-alanyl-D-alanine → Undecaprenyl-diphospho-N-acetylmuramoyl-L-alanyl-D-glutamyl-meso-2,6-diaminopimeloyl-D-alanyl-D-alanine + UMP  (cytoplasm)
   Genes: WP_002888562.1 or B819_RS03430

15. UDP-N-acetylglucosamine-N-acetylmuramyl-(pentapeptide)pyrophosphoryl-undecaprenol N-acetylglucosamine transferase, EC 2.4.1.227
   UDP-N-acetyl-alpha-D-glucosamine(2-) + Undecaprenyl-diphospho-N-acetylmuramoyl-L-alanyl-D-glutamyl-meso-2,6-diaminopimeloyl-D-alanyl-D-alanine → proton + Undecaprenyl-diphospho-N-acetylmuramoyl-(N-acetylglucosamine)-L-ala-D-glu-meso-2,6-diaminopimeloyl-D-ala-D-ala + UDP  (cytoplasm)
   Genes: WP_002888566.1 or B819_RS03445

16. glutamine synthetase (uaagmda), EC 6.3.1.2
   ATP + Ammonium + Undecaprenyl-diphospho-N-acetylmuramoyl-(N-acetylglucosamine)-L-ala-D-glu-meso-2,6-diaminopimeloyl-D-ala-D-ala → ADP + proton + hydrogenphosphate + Undecaprenyl-diphospho-N-acetylmuramoyl-(N-acetylglucosamine)-L-alanyl-D-glutaminyl-meso-2,6-diaminopimeloyl-D-alanyl-D-alanine  (cytoplasm)
   Genes: B819_RS23490

17. Peptidoglycan subunit synthesis
   Peptidoglycan polymer (n-1 subunits) + proton + Undecaprenyl-diphospho-N-acetylmuramoyl-(N-acetylglucosamine)-L-ala-D-glu-meso-2,6-diaminopimeloyl-D-ala-D-ala → Peptidoglycan polymer (n subunits) + Carbon dioxide + Undecaprenyl diphosphate  (cytoplasm)
   Genes: B819_RS03790 or B819_RS21515

18. undecaprenyl-diphosphatase, EC 3.6.1.27
   Water + Undecaprenyl diphosphate → proton + hydrogenphosphate + Undecaprenyl phosphate  (cytoplasm)
   Genes: WP_004144532.1 or B819_RS20050 or WP_004183502.1

19. Teichoic acid D-alanine substituted export
   Peptidoglycan polymer (n-1 subunits) + Prenol-45n teichoic acid-alanine substituted ⇌ glycerol teichoic acid (n=45), linked, D-ala substituted + Undecaprenyl phosphate  (cytoplasm)
   Genes: B819_RS15430 and unknown gene

20. Teichoic acid unsubstituted export
   Peptidoglycan polymer (n-1 subunits) + Prenol-45n teichoic acid ⇌ glycerol teichoic acid (n=45), linked, unsubstituted + Undecaprenyl phosphate  (cytoplasm)
   Genes: B819_RS15430 and unknown gene

21. Stearoyl-glycerol-3-phosphate O-acyltransferase
   Glycerol 3-phosphate + Stearoyl-CoA (n-C18:0CoA) → 1-octadecanoyl-sn-glycerol 3-phosphate + Coenzyme A  (cytoplasm)
   Genes: WP_002916866.1 or B819_RS01015 or (B819_RS20060 and B819_RS08590)

22. Tetradecanoyl-CoA(myristoyl)-glycerol-3-phosphate O-acyltransferase
   Glycerol 3-phosphate + Tetradecanoyl-CoA (n-C14:0CoA) ⇌ 1-tetradecanoyl-sn-glycerol 3-phosphate + Coenzyme A  (cytoplasm)
   Genes: B819_RS01015 or WP_002916866.1 or (B819_RS20060 and B819_RS08590)

23. dTDP-4-amino-4,6-dideoxy-D-glucose transaminase, EC 2.6.1.59
   dTDP-4-dehydro-6-deoxy-alpha-D-glucose(2-) + L-glutamate → 2-Oxoglutarate + dTDP-4-amino-4,6-dideoxy-D-galactose  (cytoplasm)
   Genes: B819_RS24045

24. dTDP-4-amino-4,6-dideoxy-D-glucose acetyltransferase, EC 2.3.1.210
   Acetyl-CoA + dTDP-4-amino-4,6-dideoxy-D-galactose → Coenzyme A + dTDP-4-acetamido-4,6-dideoxy-D-galactose + proton  (cytoplasm)
   Genes: B819_RS24040

25. DTDP-4-Dehydrorhamnose 3, 5-Epimerase, EC 5.1.3.13
   dTDP-4-dehydro-6-deoxy-alpha-D-glucose(2-) → dTDP-4-dehydro-6-deoxy-L-mannose(2-)  (cytoplasm)
   Genes: WP_004175260.1 or B819_RS15445

26. Myristoyl-lipoteichoic acid synthesis n=24 linked glucose substituted
   Myristoyllipoteichoic acid (n=24), linked, unsubstituted + 24 UDPglucose ⇌ 24 proton + Myristoyllipoteichoic acid (n=24), linked, glucose substituted + 24 UDP  (cytoplasm)
   Genes: B819_RS15485

27. Palmitoyl-lipoteichoic acid synthesis n=24 linked glucose substituted
   Palmitoyllipoteichoic acid (n=24), linked, unsubstituted + 24 UDPglucose ⇌ 24 proton + Palmitoyllipoteichoic acid (n=24), linked, glucose substituted + 24 UDP  (cytoplasm)
   Genes: B819_RS15485

28. Stearoyl-lipoteichoic acsd synthesis n=24 linked glucose substituted
   Stearoyllipoteichoic acid (n=24), linked, unsubstituted + 24 UDPglucose ⇌ 24 proton + Stearoyllipoteichoic acid (n=24), linked, glucose substituted + 24 UDP  (cytoplasm)
   Genes: B819_RS15485

29. Anteisopentadecanoyl-lipoteichoic acid synthesis n=24 linked glucose substituted
   Anteisopentadecanoyllipoteichoic acid (n=24), linked, unsubstituted + 24 UDPglucose ⇌ Anteisopentadecanoyllipoteichoic acid (n=24), linked, glucose substituted + 24 proton + 24 UDP  (cytoplasm)
   Genes: B819_RS15485

30. Anteisoheptadecanoyl-lipoteichoic acid synthesis n=24 linked glucose substituted
   Anteisoheptadecanoyllipoteichoic acid (n=24), linked, unsubstituted + 24 UDPglucose ⇌ Anteisoheptadecanoyllipoteichoic acid (n=24), linked, glucose substituted + 24 proton + 24 UDP  (cytoplasm)
   Genes: B819_RS15485

31. Isotetradecanoyl-lipoteichoic acid synthesis n=24 linked glucose substituted
   Isotetradecanoyllipoteichoic acid (n=24), linked, unsubstituted + 24 UDPglucose ⇌ 24 proton + Isotetradecanoyllipoteichoic acid (n=24), linked, glucose substituted + 24 UDP  (cytoplasm)
   Genes: B819_RS15485

32. Isopentadecanoyl-lipoteichoic acid synthesis n=24 linked glucose substituted
   Isopentadecanoyllipoteichoic acid (n=24), linked, unsubstituted + 24 UDPglucose ⇌ 24 proton + Isopentadecanoyllipoteichoic acid (n=24), linked, glucose substituted + 24 UDP  (cytoplasm)
   Genes: B819_RS15485

33. Isohexadecanoyl-lipoteichoic acid synthesis n=24 linked glucose substituted
   Isohexadecanoyllipoteichoic acid (n=24), linked, unsubstituted + 24 UDPglucose ⇌ 24 proton + Isohexadecanoyllipoteichoic acid (n=24), linked, glucose substituted + 24 UDP  (cytoplasm)
   Genes: B819_RS15485

34. Isoheptadecanoyl-lipoteichoic acid synthesis n=24 linked glucose substituted
   Isoheptadecanoyllipoteichoic acid (n=24), linked, unsubstituted + 24 UDPglucose ⇌ 24 proton + Isoheptadecanoyllipoteichoic acid (n=24), linked, glucose substituted + 24 UDP  (cytoplasm)
   Genes: B819_RS15485

35. myristoyl-lipoteichoic acid synthesis (n=24), linked, N-acetylglucosamine substituted, EC 2.7.8.-
   Myristoyllipoteichoic acid (n=24), linked, unsubstituted + 24 UDP-N-acetyl-alpha-D-glucosamine(2-) ⇌ 24 proton + Myristoyllipoteichoic acid (n=24), linked, N-acetyl-D-glucosamine + 24 UDP  (cytoplasm)
   Genes: B819_RS13300 or B819_RS24010

36. palmitoyl-lipoteichoic acid synthesis (n=24), linked, N-acetylglucosamine substituted, EC 2.7.8.-
   Palmitoyllipoteichoic acid (n=24), linked, unsubstituted + 24 UDP-N-acetyl-alpha-D-glucosamine(2-) ⇌ 24 proton + Palmitoyllipoteichoic acid (n=24), linked, N-acetyl-D-glucosamine + 24 UDP  (cytoplasm)
   Genes: B819_RS13300 or B819_RS24010

37. stearoyl-lipoteichoic acid synthesis (n=24), linked, N-acetylglucosamine substituted, EC 2.7.8.-
   Stearoyllipoteichoic acid (n=24), linked, unsubstituted + 24 UDP-N-acetyl-alpha-D-glucosamine(2-) ⇌ 24 proton + Stearoyllipoteichoic acid (n=24), linked, N-acetyl-D-glucosamine + 24 UDP  (cytoplasm)
   Genes: B819_RS24010 or B819_RS13300

38. anteisopentadecanoyl-lipoteichoic acid synthesis (n=24), linked, N-acetylglucosamine substituted, EC 2.7.8.-
   Anteisopentadecanoyllipoteichoic acid (n=24), linked, unsubstituted + 24 UDP-N-acetyl-alpha-D-glucosamine(2-) ⇌ Anteisopentadecanoyllipoteichoic acid (n=24), linked, N-acetyl-D-glucosamine + 24 proton + 24 UDP  (cytoplasm)
   Genes: B819_RS13300 or B819_RS24010

39. anteisoheptadecanoyl-lipoteichoic acid synthesis (n=24), linked, N-acetylglucosamine substituted, EC 2.7.8.-
   Anteisoheptadecanoyllipoteichoic acid (n=24), linked, unsubstituted + 24 UDP-N-acetyl-alpha-D-glucosamine(2-) ⇌ Anteisoheptadecanoyllipoteichoic acid (n=24), linked, N-acetyl-D-glucosamine + 24 proton + 24 UDP  (cytoplasm)
   Genes: B819_RS24010 or B819_RS13300

40. isotetradecanoyl-lipoteichoic acid synthesis (n=24), linked, N-acetylglucosamine substituted, EC 2.7.8.-
   Isotetradecanoyllipoteichoic acid (n=24), linked, unsubstituted + 24 UDP-N-acetyl-alpha-D-glucosamine(2-) ⇌ 24 proton + Isotetradecanoyllipoteichoic acid (n=24), linked, N-acetyl-D-glucosamine + 24 UDP  (cytoplasm)
   Genes: B819_RS13300 or B819_RS24010

41. isopentadecanoyl-lipoteichoic acid synthesis (n=24), linked, N-acetylglucosamine substituted, EC 2.7.8.-
   Isopentadecanoyllipoteichoic acid (n=24), linked, unsubstituted + 24 UDP-N-acetyl-alpha-D-glucosamine(2-) ⇌ 24 proton + Isopentadecanoyllipoteichoic acid (n=24), linked, N-acetyl-D-glucosamine + 24 UDP  (cytoplasm)
   Genes: B819_RS24010 or B819_RS13300

42. isohexadecanoyl-lipoteichoic acid synthesis (n=24), linked, N-acetylglucosamine substituted, EC 2.7.8.-
   Isohexadecanoyllipoteichoic acid (n=24), linked, unsubstituted + 24 UDP-N-acetyl-alpha-D-glucosamine(2-) ⇌ 24 proton + Isohexadecanoyllipoteichoic acid (n=24), linked, N-acetyl-D-glucosamine + 24 UDP  (cytoplasm)
   Genes: B819_RS24010 or B819_RS13300

43. isoheptadecanoyl-lipoteichoic acid synthesis (n=24), linked, N-acetylglucosamine substituted, EC 2.7.8.-
   Isoheptadecanoyllipoteichoic acid (n=24), linked, unsubstituted + 24 UDP-N-acetyl-alpha-D-glucosamine(2-) ⇌ 24 proton + Isoheptadecanoyllipoteichoic acid (n=24), linked, N-acetyl-D-glucosamine + 24 UDP  (cytoplasm)
   Genes: B819_RS24010 or B819_RS13300

44. UDP-N-acetylenolpyruvoylglucosamine reductase, EC 1.1.1.158
   proton + Nicotinamide adenine dinucleotide phosphate - reduced + UDP-N-acetyl-3-O-(1-carboxyvinyl)-D-glucosamine → Nicotinamide adenine dinucleotide phosphate + UDP-N-acetylmuramate  (cytoplasm)
   Genes: WP_004192687.1 or B819_RS00695

45. UDP-N-acetylmuramoyl-L-alanine synthetase, EC 6.3.2.8
   L-alanine + ATP + UDP-N-acetylmuramate → ADP + proton + hydrogenphosphate + UDP-N-acetylmuramoyl-L-alanine  (cytoplasm)
   Genes: B819_RS03450 or WP_002903703.1 or WP_002895648.1

46. UDP-N-acetylmuramoyl-L-alanyl-D-glutamate synthetase, EC 6.3.2.9
   ATP + D-Glutamate + UDP-N-acetylmuramoyl-L-alanine → ADP + proton + hydrogenphosphate + UDP-N-acetylmuramoyl-L-alanyl-D-glutamate  (cytoplasm)
   Genes: B819_RS03435

47. UDP-N-acetylmuramoyl-L-alanyl-D-glutamate:L-lysine ligase
   ATP + L-lysine + UDP-N-acetylmuramoyl-L-alanyl-D-glutamate ⇌ ADP + proton + hydrogenphosphate + UDP-N-acetylmuramoyl-L-alanyl-alpha-D-glutamyl-L-lysine  (cytoplasm)
   Genes: WP_002916490.1 or B819_RS19375

48. UDP-N-acetylmuramoyl-L-alanyl-D-glutamyl-meso-2,6-diaminopimelate synthetase, EC 6.3.2.13
   meso-2,6-Diaminoheptanedioate + ATP + UDP-N-acetylmuramoyl-L-alanyl-D-glutamate → ADP + proton + hydrogenphosphate + UDP-N-acetylmuramoyl-L-alanyl-D-gamma-glutamyl-meso-2,6-diaminopimelate  (cytoplasm)
   Genes: B819_RS03420

49. UDP-N-acetylmuramoyl-L-alanyl-D-glutamyl-meso-2,6-diaminopimeloyl-D-alanyl-D-alanine synthetase, EC 6.3.2.15
   D-Alanyl-D-alanine + ATP + UDP-N-acetylmuramoyl-L-alanyl-D-gamma-glutamyl-meso-2,6-diaminopimelate → ADP + proton + hydrogenphosphate + UDP-N-acetylmuramoyl-L-alanyl-D-glutamyl-meso-2,6-diaminopimeloyl-D-alanyl-D-alanine  (cytoplasm)

50. Undecaprenyl diphosphate synthase, EC 2.5.1.31
   Farnesyl diphosphate + 8 Isopentenyl diphosphate → 8 Diphosphate + Undecaprenyl diphosphate  (cytoplasm)
   Genes: B819_RS03905

51. URFGTT, EC 2.1.1.-
   2-Octaprenyl-6-methoxy-1,4-benzoquinone + S-Adenosyl-L-methionine → 2-Octaprenyl-3-methyl-6-methoxy-1,4-benzoquinone + S-Adenosyl-L-homocysteine + proton  (cytoplasm)
   Genes: 1226115.3.17_13.peg

Genes: B819_RS13300, B819_RS24010, WP_002916490.1, B819_RS19375, WP_002888562.1, B819_RS03430, B819_RS04450, B819_RS16845, B819_RS16840, B819_RS04445, WP_004190926.1, B819_RS08850, B819_RS18620, B819_RS21455, B819_RS18310, 1226115.3.203_5_4.peg, B819_RS23490, WP_002916866.1, B819_RS01015, B819_RS20060, B819_RS08590, B819_RS03790, B819_RS21515, 1226115.3.752_3.peg, B819_RS15485, B819_RS24040, B819_RS24045, WP_004175260.1, B819_RS15445, B819_RS15430, B819_RS03420, B819_RS03445, WP_002888566.1, B819_RS03435, B819_RS03450, WP_002903703.1, WP_002895648.1, WP_004192687.1, B819_RS00695, WP_004144532.1, B819_RS20050, WP_004183502.1, B819_RS03905, 1226115.3.17_13.peg

Subsystem: Cell wall biosynthesis